Cardiolipin Biosynthesis CL(16:1(9Z)/20:5(5Z,8Z,11Z,14Z,17Z)/22:5(7Z,10Z,13Z,16Z,19Z)/20:2(11Z,14Z)) (PW287444)

Organism: Mus musculus
Category: Metabolic
Propagated by homology from PW213018

Summary:
Cardiolipin (CL) is an important component of the inner mitochondrial membrane where it constitutes about 20% of the total lipid composition. It is essential for the optimal function of numerous enzymes that are involved in mitochondrial energy metabolism (Wikipedia). Cardiolipin biosynthesis occurs mainly in the mitochondria, but there also exists an alternative synthesis route for CDP-diacylglycerol that takes place in the endoplasmic reticulum. This second route may supplement this pathway. All membrane-localized enzymes are coloured dark green in the image. First, dihydroxyacetone phosphate (or glycerone phosphate) from glycolysis is used by the cytosolic enzyme glycerol-3-phosphate dehydrogenase [NAD(+)] to synthesize sn-glycerol 3-phosphate. Second, the mitochondrial outer membrane enzyme glycerol-3-phosphate acyltransferase esterifies an acyl-group to the sn-1 position of sn-glycerol 3-phosphate to form 1-acyl-sn-glycerol 3-phosphate (lysophosphatidic acid or LPA). Third, the enzyme 1-acyl-sn-glycerol-3-phosphate acyltransferase converts LPA into phosphatidic acid (PA or 1,2-diacyl-sn-glycerol 3-phosphate) by esterifying an acyl-group to the sn-2 position of the glycerol backbone. PA is then transferred to the inner mitochondrial membrane to continue cardiolipin synthesis. Fourth, magnesium-dependent phosphatidate cytidylyltransferase catalyzes the conversion of PA into CDP-diacylglycerol. Fifth, CDP-diacylglycerol--glycerol-3-phosphate 3-phosphatidyltransferase synthesizes phosphatidylglycerophosphate (PGP). Sixth, phosphatidylglycerophosphatase and protein-tyrosine phosphatase dephosphorylates PGP to form phosphatidylglycerol (PG). Last, cardiolipin synthase catalyzes the synthesis of cardiolipin by transferring a phosphatidyl group from a second CDP-diacylglycerol to PG. It requires a divalent metal cation cofactor.

Reactions among these elements:
1. Dihydroxyacetone phosphate + NADH => Glycerol 3-phosphate + NAD; enzyme: Glycerol-3-phosphate dehydrogenase [NAD(+)], cytoplasmic (Gpd1)
2. CDP-DG(16:1(9Z)/20:5(5Z,8Z,11Z,14Z,17Z)) + Glycerol 3-phosphate => PGP(16:1(9Z)/20:5(5Z,8Z,11Z,14Z,17Z)) + Cytidine monophosphate; enzyme: CDP-diacylglycerol--glycerol-3-phosphate 3-phosphatidyltransferase, mitochondrial
3. LysoPA(16:1(9Z)/0:0) + Eicosapentaenoyl-CoA => Coenzyme A + PA(16:1(9Z)/20:5(5Z,8Z,11Z,14Z,17Z)); enzyme: 1-Acyl-sn-glycerol-3-phosphate acyltransferase epsilon

Proteins:
Glycerol-3-phosphate dehydrogenase [NAD(+)], cytoplasmic (Gpd1, P13707); Glycerol-3-phosphate dehydrogenase [NAD(+)], cytoplasmic (Gpd1, Q5DTS5); 1-Acyl-sn-glycerol-3-phosphate acyltransferase epsilon (Agpat5, Q9D1E8); 1-acyl-sn-glycerol-3-phosphate acyltransferase epsilon (Agpat5, Q8CGN6); Phosphatidate cytidylyltransferase 2 (Cds2, Q99L43); Phosphatidate cytidylyltransferase 2 (Cds2, Q6NSU1); CDP-diacylglycerol--glycerol-3-phosphate 3-phosphatidyltransferase, mitochondrial (Pgs1, Q8BHF7); CDP-diacylglycerol--glycerol-3-phosphate 3-phosphatidyltransferase, mitochondrial (Pgs1, Q8R4R7); Phosphatidylglycerophosphatase and protein-tyrosine phosphatase 1 (Ptpmt1, Q66GT5); Phosphatidylglycerophosphatase and protein-tyrosine phosphatase 1 (Ptpmt1, Q9D622); Glycerol-3-phosphate acyltransferase; Cardiolipin synthase

Genes in the diagram:
Gpam, Crls1

Metabolites:
CDP-DG(16:1(9Z)/20:5(5Z,8Z,11Z,14Z,17Z)); Coenzyme A; Cytidine monophosphate; Cytidine triphosphate; Dihydroxyacetone phosphate; Eicosapentaenoyl-CoA; Glycerol 3-phosphate; Hydrogen Ion; LysoPA(16:1(9Z)/0:0); NAD; NADH; PA(16:1(9Z)/20:5(5Z,8Z,11Z,14Z,17Z)); PG(16:0/16:0); PGP(16:1(9Z)/20:5(5Z,8Z,11Z,14Z,17Z)); Phosphate; Pyrophosphate; Water